De Novo Triacylglycerol Biosynthesis TG(18:2(9Z,12Z)/20:3(8Z,11Z,14Z)/20:5(5Z,8Z,11Z,14Z,17Z)) (SMP0033269, PW034171)

Organism: Homo sapiens
Category: Metabolic

Summary
A triglyceride (TG, triacylglycerol, TAG, or triacylglyceride) is an ester derived from glycerol and three fatty acids. Triglycerides are the main constituents of body fat in humans and other animals, as well as vegetable fat. They are also present in the blood to enable the bidirectional transference of adipose fat and blood glucose from the liver, and are a major component of human skin oils. (Wikipedia) De novo biosynthesis of triglycerides is also known as the phosphatidic acid pathway, and it is mainly associated with the liver and adipose tissue. All membrane-localized enzymes are coloured dark green in the image. First, dihydroxyacetone phosphate (or glycerone phosphate) from glycolysis is used by the cytosolic enzyme glycerol-3-phosphate dehydrogenase [NAD(+)] to synthesize sn-glycerol 3-phosphate. Second, the mitochondrial outer membrane enzyme glycerol-3-phosphate acyltransferase esterifies an acyl-group to the sn-1 position of sn-glycerol 3-phosphate to form 1-acyl-sn-glycerol 3-phosphate (lysophosphatidic acid or LPA). The next three steps are localized to the endoplasmic reticulum membrane. The enzyme 1-acyl-sn-glycerol-3-phosphate acyltransferase converts LPA into phosphatidic acid (1,2-diacyl-sn-glycerol 3-phosphate) by esterifying an acyl-group to the sn-2 position of the glycerol backbone. Next, magnesium-dependent phosphatidate phosphatase catalyzes the conversion of phosphatidic acid into diacylglycerol. Last, the enzyme diacylglycerol O-acyltransferase synthesizes triacylglycerol from diacylglycerol and a fatty acyl-CoA.

Reactions
1. NADH + Dihydroxyacetone phosphate + Hydrogen Ion => NAD + Glycerol 3-phosphate; enzyme: Glycerol-3-phosphate dehydrogenase [NAD(+)], cytoplasmic (GPD1)
2. Linoleoyl-CoA + Glycerol 3-phosphate => Coenzyme A + LPA(18:2(9Z,12Z)/0:0); enzyme: Glycerol-3-phosphate acyltransferase 1, mitochondrial (GPAM)
3. LPA(18:2(9Z,12Z)/0:0) + Dihomo-gamma-Linolenoyl-CoA => Coenzyme A + PA(18:2(9Z,12Z)/20:3(8Z,11Z,14Z)); enzyme: 1-acyl-sn-glycerol-3-phosphate acyltransferase alpha (AGPAT1)
4. Water + PA(18:2(9Z,12Z)/20:3(8Z,11Z,14Z)) => DG(18:2(9Z,12Z)/20:3(8Z,11Z,14Z)/0:0) + Phosphate; enzyme: Phosphatidate phosphatase LPIN1 (LPIN1)
5. Eicosapentaenoyl-CoA + DG(18:2(9Z,12Z)/20:3(8Z,11Z,14Z)/0:0) => Coenzyme A + TG(18:2(9Z,12Z)/20:3(8Z,11Z,14Z)/20:5(5Z,8Z,11Z,14Z,17Z)); enzyme: Diacylglycerol O-acyltransferase 1 (DGAT1)

Linked pathways
Glycolysis via Dihydroxyacetone phosphate

Proteins
Glycerol-3-phosphate acyltransferase 1, mitochondrial (GPAM, Q9HCL2); Glycerol-3-phosphate dehydrogenase [NAD(+)], cytoplasmic (GPD1, P21695); 1-acyl-sn-glycerol-3-phosphate acyltransferase alpha (AGPAT1, Q99943); Diacylglycerol O-acyltransferase 1 (DGAT1, O75907); Phosphatidate phosphatase LPIN1 (LPIN1, Q14693)

Metabolites
Coenzyme A; DG(18:2(9Z,12Z)/20:3(8Z,11Z,14Z)/0:0); Dihomo-gamma-Linolenoyl-CoA; Dihydroxyacetone phosphate; Eicosapentaenoyl-CoA; Glycerol 3-phosphate; Hydrogen Ion; LPA(18:2(9Z,12Z)/0:0); Linoleoyl-CoA; NAD; NADH; PA(18:2(9Z,12Z)/20:3(8Z,11Z,14Z)); Phosphate; TG(18:2(9Z,12Z)/20:3(8Z,11Z,14Z)/20:5(5Z,8Z,11Z,14Z,17Z)); Water

References
PMID 18238778, PMID 21873652, PMID 16214399, PMID 8944226, PMID 24549054, PMID 7772607, PMID 14702039, PMID 17974005